Gut microbiome atlas model msp_0082c: Steroid hormone biosynthesis
Organism: Providencia rettgeri 2 (metagenomic species pangenome msp_0082c)
17 reactions.
The model file names no subsystems; reactions are grouped by the subsystem or pathway that their identifiers have in BiGG, VMH, KEGG or MetaCyc, so a group may be only a fragment of its pathway.

- NADH + H+ + Androstenedione => NAD + Testosterone in the cytosol. Testosterone:NAD+ oxidoreductase (EC 1.1.1.51, 1.1.1.63, 1.1.1.239), no gene assigned.
- H2O + Dehydroepiandrosterone sulfate => Sulfate + H+ + DHA in the cytosol. 3beta-Hydroxyandrost-5-en-17-one 3-sulfate sulfohydrolase (EC 3.1.6.2), no gene assigned.
- Sulfate + Cholesterol <=> H2O + Cholesterol sulfate in the cytosol. Cholesterol-sulfate sulfohydrolase (EC 3.1.6.2), no gene assigned.
- Sulfate + Pregnenolone <=> H2O + Pregnenolone sulfate in the cytosol. Pregnenolone-sulfate sulfohydrolase (EC 3.1.6.2), no gene assigned.
- H2O + Estrone 3-sulfate => Sulfate + H+ + Estrone in the cytosol. Estrone 3-sulfate sulfohydrolase (EC 3.1.6.1), no gene assigned.
- NADH + H+ + Estrone => NAD + Estradiol in the cytosol. Estradiol-17beta:NAD+ 17-oxidoreductase (EC 1.1.1.51, 1.1.1.62), no gene assigned.
- NADPH + H+ + Estrone => NADP + Estradiol in the cytosol. Estradiol-17beta:NADP+ 17-oxidoreductase (EC 1.1.1.51, 1.1.1.62), no gene assigned.
- S-Adenosyl-L-methionine + 2-Hydroxyestrone => S-Adenosyl-homocysteine + H+ + 2-Methoxyestrone in the cytosol. rxn03258 (EC 2.1.1.6), no gene assigned.
- S-Adenosyl-L-methionine + 2-OH-Estradiol => S-Adenosyl-homocysteine + H+ + 2-Methoxyestradiol-17beta in the cytosol. rxn03260 (EC 2.1.1.-), no gene assigned.
- NADH + H+ + Urocortisone => NAD + Cortolone in the cytosol. Cortolone:NAD+ oxidoreductase (EC 1.1.1.53), no gene assigned.
- NADH + H+ + Urocortisol => NAD + Cortol in the cytosol. Cortol:NAD+ oxidoreductase (EC 1.1.1.53), no gene assigned.
- NADH + H+ + 5beta-Pregnane-3alpha,21-diol-11,20-dione => NAD + 3alpha,20alpha,21-Trihydroxy-5beta-pregnane-11-one in the cytosol. 3alpha,20alpha,21-Trihydroxy-5beta-pregnane-11-one:NAD+ (EC 1.1.1.53), no gene assigned.
- NADH + H+ + 3alpha-Hydroxy-5beta-pregnane-20-one => NAD + Diol in the cytosol. Pregnanediol:NAD+ oxidoreductase (EC 1.1.1.53), no gene assigned.
- NADH + H+ + 16alpha-Hydroxyestrone => NAD + Estriol in the cytosol. Estriol:NAD+ 17-oxidoreductase (EC 1.1.1.62), no gene assigned.
- NADP + Estriol <=> NADPH + H+ + 16alpha-Hydroxyestrone in the cytosol. Estriol:NADP+ 17-oxidoreductase (EC 1.1.1.62), no gene assigned.
- NADH + H+ + 4-Androsten-11beta-ol-3,17-dione => NAD + 11beta-Hydroxytestosterone in the cytosol. 11beta,17beta-dihydroxy-4-androsten-3-one:NAD+ 17-oxidoreductase (EC 1.1.1.62), no gene assigned.
- NADP + 11beta-Hydroxytestosterone <=> NADPH + H+ + 4-Androsten-11beta-ol-3,17-dione in the cytosol. 11beta,17beta-dihydroxy-4-androsten-3-one:NADP+ 17-oxidoreductase (EC 1.1.1.62), no gene assigned.